A KEGG organism pathway
Organism: Mycobacterium ulcerans (Prokaryotes > Bacteria > Actinomycetota > Mycobacterium) (part 1 of 8)
Projected from a reference pathway through KEGG orthologs, so not all of it need apply to this organism.

[Reaction sequence 1]
Step 1: Acetyl-[acyl-carrier protein] + Malonyl-[acyl-carrier protein] <=> Acetoacetyl-[acp]. Acetyl-[acyl-carrier protein] + Malonyl-[acyl-carrier protein] <=> Acetoacetyl-[acp] + CO2 + Acyl-carrier protein (R04355, EC 2.3.1.-). Catalysed by fatty acid synthase, bacteria type: fas (MUL_3818).
Step 2: Acetoacetyl-[acp] <=> (3R)-3-Hydroxybutanoyl-[acyl-carrier protein]. (3R)-3-Hydroxybutanoyl-[acyl-carrier protein] + NADP+ <=> Acetoacetyl-[acp] + NADPH + H+ (R04533, EC 1.1.1.100, 2.3.1.-). Catalysed by 3-oxoacyl-[acyl-carrier protein] reductase: MUL_0327, fabG4 (MUL_1166), MUL_3108, fab (MUL_3898), MUL_4124, MUL_4361; fatty acid synthase, bacteria type: fas.
Step 3: (3R)-3-Hydroxybutanoyl-[acyl-carrier protein] <=> But-2-enoyl-[acyl-carrier protein]. (3R)-3-Hydroxybutanoyl-[acyl-carrier protein] <=> But-2-enoyl-[acyl-carrier protein] + H2O (R04428, EC 2.3.1.-). Catalysed by fatty acid synthase, bacteria type: fas.
Step 4: But-2-enoyl-[acyl-carrier protein] <=> Butyryl-[acp]. Butyryl-[acp] + NAD+ <=> But-2-enoyl-[acyl-carrier protein] + NADH + H+ (R04429, EC 2.3.1.-). Catalysed by fatty acid synthase, bacteria type: fas.
Step 5: Butyryl-[acp] + Malonyl-[acyl-carrier protein] <=> 3-Oxohexanoyl-[acp]. Butyryl-[acp] + Malonyl-[acyl-carrier protein] <=> 3-Oxohexanoyl-[acp] + CO2 + Acyl-carrier protein (R04952, EC 2.3.1.-). Catalysed by fatty acid synthase, bacteria type: fas.
Step 6: 3-Oxohexanoyl-[acp] <=> (3R)-3-Hydroxyhexanoyl-[acyl-carrier protein]. (3R)-3-Hydroxyhexanoyl-[acyl-carrier protein] + NADP+ <=> 3-Oxohexanoyl-[acp] + NADPH + H+ (R04953, EC 1.1.1.100, 2.3.1.-). Catalysed by 3-oxoacyl-[acyl-carrier protein] reductase: MUL_0327, fabG4, MUL_3108, fab, MUL_4124, MUL_4361; fatty acid synthase, bacteria type: fas.
Step 7: (3R)-3-Hydroxyhexanoyl-[acyl-carrier protein] <=> trans-Hex-2-enoyl-[acp]. (3R)-3-Hydroxyhexanoyl-[acyl-carrier protein] <=> trans-Hex-2-enoyl-[acp] + H2O (R04954, EC 2.3.1.-). Catalysed by fatty acid synthase, bacteria type: fas.
Step 8: trans-Hex-2-enoyl-[acp] <=> Hexanoyl-[acp]. Hexanoyl-[acp] + NAD+ <=> trans-Hex-2-enoyl-[acp] + NADH + H+ (R04955, EC 2.3.1.-). Catalysed by fatty acid synthase, bacteria type: fas.
Step 9: Hexanoyl-[acp] + Malonyl-[acyl-carrier protein] <=> 3-Oxooctanoyl-[acp]. Hexanoyl-[acp] + Malonyl-[acyl-carrier protein] <=> 3-Oxooctanoyl-[acp] + CO2 + Acyl-carrier protein (R04957, EC 2.3.1.-). Catalysed by fatty acid synthase, bacteria type: fas.
Step 10: 3-Oxooctanoyl-[acp] <=> (3R)-3-Hydroxyoctanoyl-[acyl-carrier protein]. (3R)-3-Hydroxyoctanoyl-[acyl-carrier protein] + NADP+ <=> 3-Oxooctanoyl-[acp] + NADPH + H+ (R04536, EC 1.1.1.100, 2.3.1.-). Catalysed by 3-oxoacyl-[acyl-carrier protein] reductase: MUL_0327, fabG4, MUL_3108, fab, MUL_4124, MUL_4361; fatty acid synthase, bacteria type: fas.
Step 11: (3R)-3-Hydroxyoctanoyl-[acyl-carrier protein] <=> trans-Oct-2-enoyl-[acp]. (3R)-3-Hydroxyoctanoyl-[acyl-carrier protein] <=> trans-Oct-2-enoyl-[acp] + H2O (R04537, EC 2.3.1.-). Catalysed by fatty acid synthase, bacteria type: fas.
Step 12: trans-Oct-2-enoyl-[acp] <=> Octanoyl-[acp]. Octanoyl-[acp] + NAD+ <=> trans-Oct-2-enoyl-[acp] + NADH + H+ (R04958, EC 2.3.1.-). Catalysed by fatty acid synthase, bacteria type: fas.
Step 13: Octanoyl-[acp] + Malonyl-[acyl-carrier protein] <=> 3-Oxodecanoyl-[acp]. Octanoyl-[acp] + Malonyl-[acyl-carrier protein] <=> 3-Oxodecanoyl-[acp] + CO2 + Acyl-carrier protein (R04960, EC 2.3.1.-). Catalysed by fatty acid synthase, bacteria type: fas.
Step 14: 3-Oxodecanoyl-[acp] <=> (3R)-3-Hydroxydecanoyl-[acyl-carrier protein]. (3R)-3-Hydroxydecanoyl-[acyl-carrier protein] + NADP+ <=> 3-Oxodecanoyl-[acp] + NADPH (R04534, EC 1.1.1.100, 2.3.1.-). Catalysed by 3-oxoacyl-[acyl-carrier protein] reductase: MUL_0327, fabG4, MUL_3108, fab, MUL_4124, MUL_4361; fatty acid synthase, bacteria type: fas.
Step 15: (3R)-3-Hydroxydecanoyl-[acyl-carrier protein] <=> trans-Dec-2-enoyl-[acp]. (3R)-3-Hydroxydecanoyl-[acyl-carrier protein] <=> trans-Dec-2-enoyl-[acp] + H2O (R04535, EC 2.3.1.-). Catalysed by fatty acid synthase, bacteria type: fas.
Step 16: trans-Dec-2-enoyl-[acp] <=> Decanoyl-[acp]. Decanoyl-[acp] + NAD+ <=> trans-Dec-2-enoyl-[acp] + NADH + H+ (R04961, EC 2.3.1.-). Catalysed by fatty acid synthase, bacteria type: fas.
Step 17: Decanoyl-[acp] + Malonyl-[acyl-carrier protein] <=> 3-Oxododecanoyl-[acp]. Decanoyl-[acp] + Malonyl-[acyl-carrier protein] <=> 3-Oxododecanoyl-[acp] + CO2 + Acyl-carrier protein (R04963, EC 2.3.1.-). Catalysed by fatty acid synthase, bacteria type: fas.
Step 18: 3-Oxododecanoyl-[acp] <=> (3R)-3-Hydroxydodecanoyl-[acyl-carrier protein]. (3R)-3-Hydroxydodecanoyl-[acyl-carrier protein] + NADP+ <=> 3-Oxododecanoyl-[acp] + NADPH + H+ (R04964, EC 1.1.1.100, 2.3.1.-). Catalysed by 3-oxoacyl-[acyl-carrier protein] reductase: MUL_0327, fabG4, MUL_3108, fab, MUL_4124, MUL_4361; fatty acid synthase, bacteria type: fas.
Step 19: (3R)-3-Hydroxydodecanoyl-[acyl-carrier protein] <=> trans-Dodec-2-enoyl-[acp]. (3R)-3-Hydroxydodecanoyl-[acyl-carrier protein] <=> trans-Dodec-2-enoyl-[acp] + H2O (R04965, EC 2.3.1.-). Catalysed by fatty acid synthase, bacteria type: fas.
Step 20: trans-Dodec-2-enoyl-[acp] <=> Dodecanoyl-[acyl-carrier protein]. Dodecanoyl-[acyl-carrier protein] + NAD+ <=> trans-Dodec-2-enoyl-[acp] + NADH + H+ (R04724, EC 2.3.1.-). Catalysed by fatty acid synthase, bacteria type: fas.
Step 21: Dodecanoyl-[acyl-carrier protein] + Malonyl-[acyl-carrier protein] <=> 3-Oxotetradecanoyl-[acp]. Dodecanoyl-[acyl-carrier protein] + Malonyl-[acyl-carrier protein] <=> 3-Oxotetradecanoyl-[acp] + CO2 + Acyl-carrier protein (R04726, EC 2.3.1.-). Catalysed by fatty acid synthase, bacteria type: fas.
Step 22: 3-Oxotetradecanoyl-[acp] <=> (3R)-3-Hydroxytetradecanoyl-[acyl-carrier protein]. (3R)-3-Hydroxytetradecanoyl-[acyl-carrier protein] + NADP+ <=> 3-Oxotetradecanoyl-[acp] + NADPH + H+ (R04566, EC 1.1.1.100, 2.3.1.-). Catalysed by 3-oxoacyl-[acyl-carrier protein] reductase: MUL_0327, fabG4, MUL_3108, fab, MUL_4124, MUL_4361; fatty acid synthase, bacteria type: fas.
Step 23: (3R)-3-Hydroxytetradecanoyl-[acyl-carrier protein] <=> trans-Tetradec-2-enoyl-[acp]. (3R)-3-Hydroxytetradecanoyl-[acyl-carrier protein] <=> trans-Tetradec-2-enoyl-[acp] + H2O (R04568, EC 2.3.1.-). Catalysed by fatty acid synthase, bacteria type: fas.
Step 24: trans-Tetradec-2-enoyl-[acp] <=> Tetradecanoyl-[acp]. Tetradecanoyl-[acp] + NAD+ <=> trans-Tetradec-2-enoyl-[acp] + NADH + H+ (R04966, EC 2.3.1.-). Catalysed by fatty acid synthase, bacteria type: fas.
Step 25: Tetradecanoyl-[acp] + Malonyl-[acyl-carrier protein] <=> 3-Oxohexadecanoyl-[acp]. Tetradecanoyl-[acp] + Malonyl-[acyl-carrier protein] <=> 3-Oxohexadecanoyl-[acp] + CO2 + Acyl-carrier protein (R04968, EC 2.3.1.-). Catalysed by fatty acid synthase, bacteria type: fas.
Step 26: 3-Oxohexadecanoyl-[acp] <=> (3R)-3-Hydroxypalmitoyl-[acyl-carrier protein]. (3R)-3-Hydroxypalmitoyl-[acyl-carrier protein] + NADP+ <=> 3-Oxohexadecanoyl-[acp] + NADPH + H+ (R04543, EC 1.1.1.100, 2.3.1.-). Catalysed by 3-oxoacyl-[acyl-carrier protein] reductase: MUL_0327, fabG4, MUL_3108, fab, MUL_4124, MUL_4361; fatty acid synthase, bacteria type: fas.
Step 27: (3R)-3-Hydroxypalmitoyl-[acyl-carrier protein] <=> trans-Hexadec-2-enoyl-[acp]. (3R)-3-Hydroxypalmitoyl-[acyl-carrier protein] <=> trans-Hexadec-2-enoyl-[acp] + H2O (R04544, EC 2.3.1.-). Catalysed by fatty acid synthase, bacteria type: fas.
Step 28: trans-Hexadec-2-enoyl-[acp] <=> Hexadecanoyl-[acp]. Hexadecanoyl-[acp] + NAD+ <=> trans-Hexadec-2-enoyl-[acp] + NADH + H+ (R04969, EC 2.3.1.-). Catalysed by fatty acid synthase, bacteria type: fas.

[Reaction sequence 2 (genes listed for only part of it)]
Step 1: Palmitoyl-CoA <=> trans-Hexadec-2-enoyl-CoA. Palmitoyl-CoA + FAD <=> trans-Hexadec-2-enoyl-CoA + FADH2 (R01279, EC 1.3.3.6, 1.3.8.7, 1.3.8.8). Catalysed by acyl-CoA oxidase: MUL_1233; acyl-CoA dehydrogenase: fadE4 (MUL_1151), fadE23 (MUL_2432), MUL_2756, fadE1_1 (MUL_4385), fadE13 (MUL_4704), fadE1 (MUL_4790), fadE25_2 (MUL_4948); long-chain-acyl-CoA dehydrogenase: fadE20 (MUL_3367).
Step 2: trans-Hexadec-2-enoyl-CoA <=> (S)-3-Hydroxyhexadecanoyl-CoA. (S)-3-Hydroxyhexadecanoyl-CoA <=> trans-Hexadec-2-enoyl-CoA + H2O (R04738, EC 4.2.1.17). Catalysed by enoyl-CoA hydratase: echA8 (MUL_0210), echA12 (MUL_1480), echA17 (MUL_1899); 3-hydroxyacyl-CoA dehydrogenase / enoyl-CoA hydratase / 3-hydroxybutyryl-CoA epimerase: fadB (MUL_0295); enoyl-CoA hydratase: echA8_7 (MUL_4868).
Step 3: (S)-3-Hydroxyhexadecanoyl-CoA <=> 3-Oxopalmitoyl-CoA. (S)-3-Hydroxyhexadecanoyl-CoA + NAD+ <=> 3-Oxopalmitoyl-CoA + NADH + H+ (R04737, EC 1.1.1.35). Catalysed by 3-hydroxyacyl-CoA dehydrogenase / enoyl-CoA hydratase / 3-hydroxybutyryl-CoA epimerase: fadB.
Step 4: 3-Oxopalmitoyl-CoA <=> Tetradecanoyl-CoA + Acetyl-CoA. Tetradecanoyl-CoA + Acetyl-CoA <=> CoA + 3-Oxopalmitoyl-CoA (R03991, EC 2.3.1.16). Catalysed by acetyl-CoA acyltransferase: MUL_0357, fadA5 (MUL_4107), fadA6_1 (MUL_4119), fadA6_3 (MUL_0971), ltp1 (MUL_2143), fadA6_4 (MUL_2563), ltp1_1 (MUL_4955).
Step 5: Tetradecanoyl-CoA <=> trans-Tetradec-2-enoyl-CoA. Tetradecanoyl-CoA + FAD <=> trans-Tetradec-2-enoyl-CoA + FADH2 (R03990, EC 1.3.3.6, 1.3.8.7, 1.3.8.8). Catalysed by acyl-CoA oxidase: MUL_1233; acyl-CoA dehydrogenase: fadE4, fadE23, MUL_2756, fadE1_1, fadE13, fadE1, fadE25_2; long-chain-acyl-CoA dehydrogenase: fadE20.
Step 6: trans-Tetradec-2-enoyl-CoA <=> (S)-3-Hydroxytetradecanoyl-CoA. (S)-3-Hydroxytetradecanoyl-CoA <=> trans-Tetradec-2-enoyl-CoA + H2O (R04740, EC 4.2.1.17). Catalysed by enoyl-CoA hydratase: echA8, echA12, echA17; 3-hydroxyacyl-CoA dehydrogenase / enoyl-CoA hydratase / 3-hydroxybutyryl-CoA epimerase: fadB; enoyl-CoA hydratase: echA8_7.
Step 7: (S)-3-Hydroxytetradecanoyl-CoA <=> 3-Oxotetradecanoyl-CoA. (S)-3-Hydroxytetradecanoyl-CoA + NAD+ <=> 3-Oxotetradecanoyl-CoA + NADH (R04739, EC 1.1.1.35). Catalysed by 3-hydroxyacyl-CoA dehydrogenase / enoyl-CoA hydratase / 3-hydroxybutyryl-CoA epimerase: fadB.
Step 8: 3-Oxotetradecanoyl-CoA <=> Lauroyl-CoA + Acetyl-CoA. Lauroyl-CoA + Acetyl-CoA <=> CoA + 3-Oxotetradecanoyl-CoA (R03858, EC 2.3.1.16). Catalysed by acetyl-CoA acyltransferase: MUL_0357, fadA5, fadA6_1, fadA6_3, ltp1, fadA6_4, ltp1_1.
Step 9: Lauroyl-CoA <=> 2-trans-Dodecenoyl-CoA. Lauroyl-CoA + FAD <=> 2-trans-Dodecenoyl-CoA + FADH2 (R03857, EC 1.3.3.6, 1.3.8.7, 1.3.8.8). Catalysed by acyl-CoA oxidase: MUL_1233; acyl-CoA dehydrogenase: fadE4, fadE23, MUL_2756, fadE1_1, fadE13, fadE1, fadE25_2; long-chain-acyl-CoA dehydrogenase: fadE20.
Step 10: 2-trans-Dodecenoyl-CoA <=> (S)-3-Hydroxydodecanoyl-CoA. (S)-3-Hydroxydodecanoyl-CoA <=> 2-trans-Dodecenoyl-CoA + H2O (R04170, EC 4.2.1.17). Catalysed by enoyl-CoA hydratase: echA8, echA12, echA17; 3-hydroxyacyl-CoA dehydrogenase / enoyl-CoA hydratase / 3-hydroxybutyryl-CoA epimerase: fadB; enoyl-CoA hydratase: echA8_7.
Step 11: (S)-3-Hydroxydodecanoyl-CoA <=> 3-Oxododecanoyl-CoA. (S)-3-Hydroxydodecanoyl-CoA + NAD+ <=> 3-Oxododecanoyl-CoA + NADH + H+ (R04741, EC 1.1.1.35). Catalysed by 3-hydroxyacyl-CoA dehydrogenase / enoyl-CoA hydratase / 3-hydroxybutyryl-CoA epimerase: fadB.
Step 12: 3-Oxododecanoyl-CoA <=> Decanoyl-CoA + Acetyl-CoA. Decanoyl-CoA + Acetyl-CoA <=> CoA + 3-Oxododecanoyl-CoA (R04742, EC 2.3.1.16). Catalysed by acetyl-CoA acyltransferase: MUL_0357, fadA5, fadA6_1, fadA6_3, ltp1, fadA6_4, ltp1_1.
Step 13: Decanoyl-CoA <=> trans-Dec-2-enoyl-CoA. Decanoyl-CoA + FAD <=> trans-Dec-2-enoyl-CoA + FADH2 (R04754, EC 1.3.3.6, 1.3.8.7, 1.3.8.8). Catalysed by acyl-CoA oxidase: MUL_1233; acyl-CoA dehydrogenase: fadE4, fadE23, MUL_2756, fadE1_1, fadE13, fadE1, fadE25_2; long-chain-acyl-CoA dehydrogenase: fadE20.
Step 14: trans-Dec-2-enoyl-CoA <=> (S)-Hydroxydecanoyl-CoA. (S)-Hydroxydecanoyl-CoA <=> trans-Dec-2-enoyl-CoA + H2O (R04744, EC 4.2.1.17). Catalysed by enoyl-CoA hydratase: echA8, echA12, echA17; 3-hydroxyacyl-CoA dehydrogenase / enoyl-CoA hydratase / 3-hydroxybutyryl-CoA epimerase: fadB; enoyl-CoA hydratase: echA8_7.
Step 15: (S)-Hydroxydecanoyl-CoA <=> 3-Oxodecanoyl-CoA. Reaction R04743. No gene is listed for this step.
Step 16: 3-Oxodecanoyl-CoA <=> Octanoyl-CoA + Acetyl-CoA. Octanoyl-CoA + Acetyl-CoA <=> CoA + 3-Oxodecanoyl-CoA (R03778, EC 2.3.1.16). Catalysed by acetyl-CoA acyltransferase: MUL_0357, fadA5, fadA6_1, fadA6_3, ltp1, fadA6_4, ltp1_1.
Step 17: Octanoyl-CoA <=> trans-Oct-2-enoyl-CoA. Octanoyl-CoA + FAD <=> trans-Oct-2-enoyl-CoA + FADH2 (R03777, EC 1.3.3.6, 1.3.8.7, 1.3.8.8). Catalysed by acyl-CoA oxidase: MUL_1233; acyl-CoA dehydrogenase: fadE4, fadE23, MUL_2756, fadE1_1, fadE13, fadE1, fadE25_2; long-chain-acyl-CoA dehydrogenase: fadE20.
Step 18: trans-Oct-2-enoyl-CoA <=> (S)-3-Hydroxyoctanoyl-CoA. (S)-3-Hydroxyoctanoyl-CoA <=> trans-Oct-2-enoyl-CoA + H2O (R04746, EC 4.2.1.17). Catalysed by enoyl-CoA hydratase: echA8, echA12, echA17; 3-hydroxyacyl-CoA dehydrogenase / enoyl-CoA hydratase / 3-hydroxybutyryl-CoA epimerase: fadB; enoyl-CoA hydratase: echA8_7.
Step 19: (S)-3-Hydroxyoctanoyl-CoA <=> 3-Oxooctanoyl-CoA. (S)-3-Hydroxyoctanoyl-CoA + NAD+ <=> 3-Oxooctanoyl-CoA + NADH + H+ (R04745, EC 1.1.1.35). Catalysed by 3-hydroxyacyl-CoA dehydrogenase / enoyl-CoA hydratase / 3-hydroxybutyryl-CoA epimerase: fadB.
Step 20: 3-Oxooctanoyl-CoA <=> Hexanoyl-CoA + Acetyl-CoA. Hexanoyl-CoA + Acetyl-CoA <=> CoA + 3-Oxooctanoyl-CoA (R04747, EC 2.3.1.16). Catalysed by acetyl-CoA acyltransferase: MUL_0357, fadA5, fadA6_1, fadA6_3, ltp1, fadA6_4, ltp1_1.
Step 21: Hexanoyl-CoA <=> trans-Hex-2-enoyl-CoA. Hexanoyl-CoA + FAD <=> trans-Hex-2-enoyl-CoA + FADH2 (R04751, EC 1.3.3.6, 1.3.8.7, 1.3.8.8). Catalysed by acyl-CoA oxidase: MUL_1233; acyl-CoA dehydrogenase: fadE4, fadE23, MUL_2756, fadE1_1, fadE13, fadE1, fadE25_2; long-chain-acyl-CoA dehydrogenase: fadE20.
Step 22: trans-Hex-2-enoyl-CoA <=> (S)-Hydroxyhexanoyl-CoA. (S)-Hydroxyhexanoyl-CoA <=> trans-Hex-2-enoyl-CoA + H2O (R04749, EC 4.2.1.17). Catalysed by enoyl-CoA hydratase: echA8, echA12, echA17; 3-hydroxyacyl-CoA dehydrogenase / enoyl-CoA hydratase / 3-hydroxybutyryl-CoA epimerase: fadB.
Step 23: (S)-Hydroxyhexanoyl-CoA <=> 3-Oxohexanoyl-CoA. (S)-Hydroxyhexanoyl-CoA + NAD+ <=> 3-Oxohexanoyl-CoA + NADH + H+ (R04748, EC 1.1.1.35). Catalysed by 3-hydroxyacyl-CoA dehydrogenase / enoyl-CoA hydratase / 3-hydroxybutyryl-CoA epimerase: fadB.
Step 24: 3-Oxohexanoyl-CoA <=> Butanoyl-CoA + Acetyl-CoA. Acetyl-CoA + Butanoyl-CoA <=> CoA + 3-Oxohexanoyl-CoA (R01177, EC 2.3.1.16, 2.3.1.9). Catalysed by acetyl-CoA C-acetyltransferase: fadA3 (MUL_0207), fadA (MUL_0296), MUL_0357, fadA2 (MUL_1167), MUL_3008, fadA4 (MUL_3938), ltp3 (MUL_4082), fadA5, fadA6_1, MUL_4717; acetyl-CoA acyltransferase: MUL_0357, fadA5, fadA6_1, fadA6_3, ltp1, fadA6_4, ltp1_1.
Step 25: Butanoyl-CoA <=> Crotonoyl-CoA. Butanoyl-CoA + FAD <=> FADH2 + Crotonoyl-CoA (R01175, EC 1.3.3.6, 1.3.8.7). Catalysed by acyl-CoA oxidase: MUL_1233; acyl-CoA dehydrogenase: fadE4, fadE23, MUL_2756, fadE1_1, fadE13, fadE1, fadE25_2.
Step 26: Crotonoyl-CoA <=> (S)-3-Hydroxybutanoyl-CoA. (S)-3-Hydroxybutanoyl-CoA <=> Crotonoyl-CoA + H2O (R03026, EC 4.2.1.17). Catalysed by enoyl-CoA hydratase: echA8, echA12, echA17; 3-hydroxyacyl-CoA dehydrogenase / enoyl-CoA hydratase / 3-hydroxybutyryl-CoA epimerase: fadB; enoyl-CoA hydratase: echA8_7.
Step 27: (S)-3-Hydroxybutanoyl-CoA <=> Acetoacetyl-CoA. (S)-3-Hydroxybutanoyl-CoA + NAD+ <=> Acetoacetyl-CoA + NADH + H+ (R01975, EC 1.1.1.35). Catalysed by 3-hydroxyacyl-CoA dehydrogenase / enoyl-CoA hydratase / 3-hydroxybutyryl-CoA epimerase: fadB.
Step 28: Acetoacetyl-CoA <=> Acetyl-CoA. 2 Acetyl-CoA <=> CoA + Acetoacetyl-CoA (R00238, EC 2.3.1.16, 2.3.1.9). Catalysed by acetyl-CoA C-acetyltransferase: fadA3, fadA, MUL_0357, fadA2, MUL_3008, fadA4, ltp3, fadA5, fadA6_1, MUL_4717; acetyl-CoA acyltransferase: MUL_0357, fadA5, fadA6_1, fadA6_3, ltp1, fadA6_4, ltp1_1.

[Reaction sequence 3]
Step 1: Acetyl-CoA <=> Malonyl-CoA. ATP + Acetyl-CoA + HCO3- <=> ADP + Orthophosphate + Malonyl-CoA (R00742, EC 6.4.1.2). Catalysed by acetyl-CoA carboxylase biotin carboxyl carrier protein: MUL_2543; acetyl-CoA/propionyl-CoA/long-chain acyl-CoA carboxylase, biotin carboxylase, biotin carboxyl carrier protein: accA3 (MUL_2637); acetyl-CoA/propionyl-CoA carboxylase carboxyl transferase subunit: accD6 (MUL_1302).
Step 2: Malonyl-CoA + Acyl-carrier protein <=> Malonyl-[acyl-carrier protein]. Malonyl-CoA + Acyl-carrier protein <=> CoA + Malonyl-[acyl-carrier protein] (R01626, EC 2.3.1.39, 2.3.1.-). Catalysed by [acyl-carrier-protein] S-malonyltransferase: fabD2 (MUL_0738), fabD (MUL_1306); fatty acid synthase, bacteria type: fas.
Step 3: Long-chain acyl-CoA + Malonyl-[acyl-carrier protein] => Long-chain 3-oxoacyl-[acyl-carrier protein]. Long-chain acyl-CoA + Malonyl-[acyl-carrier protein] <=> Long-chain 3-oxoacyl-[acyl-carrier protein] + CoA + CO2 (R13257, EC 2.3.1.301). Catalysed by mycobacterial beta-ketoacyl-[acyl-carrier protein] synthase III: fabH (MUL_0632).
Step 4: From the product of step 2: Long-chain acyl-[acyl-carrier protein] + Malonyl-[acyl-carrier protein] => Long-chain 3-oxoacyl-[acyl-carrier protein]. Long-chain acyl-[acyl-carrier protein] + Malonyl-[acyl-carrier protein] <=> Long-chain 3-oxoacyl-[acyl-carrier protein] + CO2 + Acyl-carrier protein (R13258, EC 2.3.1.293). Catalysed by meromycolic acid 3-oxoacyl-[acyl-carrier protein] synthase I: kasA (MUL_1304).
Step 5: Long-chain 3-oxoacyl-[acyl-carrier protein] => Long-chain (3R)-3-hydroxyacyl-[acyl-carrier protein]. Long-chain (3R)-3-hydroxyacyl-[acyl-carrier protein] + NADP+ <=> Long-chain 3-oxoacyl-[acyl-carrier protein] + NADPH + H+ (R13259, EC 1.1.1.-). Catalysed by meromycolic acid 3-oxoacyl-[acyl-carrier protein] reductase: fabG1 (MUL_1491).
Step 6: Long-chain (3R)-3-hydroxyacyl-[acyl-carrier protein] => Long-chain trans-2-enoyl-[acyl-carrier protein]. Long-chain (3R)-3-hydroxyacyl-[acyl-carrier protein] <=> Long-chain trans-2-enoyl-[acyl-carrier protein] + H2O (R13260, EC 4.2.1.-). Catalysed by meromycolic acid (3R)-3-hydroxyacyl-[acyl-carrier protein] dehydratase HadA: MUL_0720; meromycolic acid (3R)-3-hydroxyacyl-[acyl-carrier protein] dehydratase HadB: MUL_0721.
Step 7: Long-chain trans-2-enoyl-[acyl-carrier protein] => Long-chain acyl-[acyl-carrier protein]. Long-chain acyl-[acyl-carrier protein] + NAD+ <=> Long-chain trans-2-enoyl-[acyl-carrier protein] + NADH + H+ (R13261, EC 1.3.1.118). Catalysed by meromycolic acid enoyl-[acyl-carrier protein] reductase: inhA (MUL_1492).
Step 8: From the product of step 2: Very-long-chain acyl-[acyl-carrier protein] + Malonyl-[acyl-carrier protein] => Very-long-chain 3-oxoacyl-[acyl-carrier protein]. Very-long-chain acyl-[acyl-carrier protein] + Malonyl-[acyl-carrier protein] <=> Very-long-chain 3-oxoacyl-[acyl-carrier protein] + CO2 + Acyl-carrier protein (R13262, EC 2.3.1.293). Catalysed by meromycolic acid 3-oxoacyl-[acyl-carrier protein] synthase I: kasA.
Step 9: Very-long-chain 3-oxoacyl-[acyl-carrier protein] => Very-long-chain (3R)-3-hydroxyacyl-[acyl-carrier protein]. Very-long-chain (3R)-3-hydroxyacyl-[acyl-carrier protein] + NADP+ <=> Very-long-chain 3-oxoacyl-[acyl-carrier protein] + NADPH + H+ (R13263, EC 1.1.1.-). Catalysed by meromycolic acid 3-oxoacyl-[acyl-carrier protein] reductase: fabG1.
Step 10: Very-long-chain (3R)-3-hydroxyacyl-[acyl-carrier protein] => Very-long-chain trans-2-enoyl-[acyl-carrier protein]. Very-long-chain (3R)-3-hydroxyacyl-[acyl-carrier protein] <=> Very-long-chain trans-2-enoyl-[acyl-carrier protein] + H2O (R13264, EC 4.2.1.-). Catalysed by meromycolic acid (3R)-3-hydroxyacyl-[acyl-carrier protein] dehydratase HadA: MUL_0720; meromycolic acid (3R)-3-hydroxyacyl-[acyl-carrier protein] dehydratase HadB: MUL_0721.
Step 11: Very-long-chain trans-2-enoyl-[acyl-carrier protein] => Very-long-chain acyl-[acyl-carrier protein]. Very-long-chain acyl-[acyl-carrier protein] + NAD+ <=> Very-long-chain trans-2-enoyl-[acyl-carrier protein] + NADH + H+ (R13265, EC 1.3.1.118). Catalysed by meromycolic acid enoyl-[acyl-carrier protein] reductase: inhA.
Step 12: From the product of step 2: Ultra-long-chain mono-unsaturated acyl-[acyl-carrier protein] + Malonyl-[acyl-carrier protein] <=> Ultra-long-chain mono-unsaturated 3-oxo-fatty acyl-[acyl-carrier protein]. Ultra-long-chain mono-unsaturated acyl-[acyl-carrier protein] + Malonyl-[acyl-carrier protein] <=> Ultra-long-chain mono-unsaturated 3-oxo-fatty acyl-[acyl-carrier protein] + CO2 + Acyl-carrier protein (R13266, EC 2.3.1.293). Catalysed by meromycolic acid 3-oxoacyl-[acyl-carrier protein] synthase I: kasA.
Step 13: Ultra-long-chain mono-unsaturated 3-oxo-fatty acyl-[acyl-carrier protein] <=> Ultra-long-chain mono-unsaturated (3R)-3-hydroxyacyl-[acyl-carrier protein]. Ultra-long-chain mono-unsaturated (3R)-3-hydroxyacyl-[acyl-carrier protein] + NADP+ <=> Ultra-long-chain mono-unsaturated 3-oxo-fatty acyl-[acyl-carrier protein] + NADPH + H+ (R13267, EC 1.1.1.-). Catalysed by meromycolic acid 3-oxoacyl-[acyl-carrier protein] reductase: fabG1.
Step 14: Ultra-long-chain mono-unsaturated (3R)-3-hydroxyacyl-[acyl-carrier protein] <=> Ultra-long-chain mono-unsaturated trans-2-enoyl-[acyl-carrier protein]. Ultra-long-chain mono-unsaturated (3R)-3-hydroxyacyl-[acyl-carrier protein] <=> Ultra-long-chain mono-unsaturated trans-2-enoyl-[acyl-carrier protein] + H2O (R13268, EC 4.2.1.-). Catalysed by meromycolic acid (3R)-3-hydroxyacyl-[acyl-carrier protein] dehydratase HadA: MUL_0720; meromycolic acid (3R)-3-hydroxyacyl-[acyl-carrier protein] dehydratase HadB: MUL_0721.
Step 15: Ultra-long-chain mono-unsaturated trans-2-enoyl-[acyl-carrier protein] <=> Ultra-long-chain mono-unsaturated acyl-[acyl-carrier protein]. Ultra-long-chain mono-unsaturated acyl-[acyl-carrier protein] + NAD+ <=> Ultra-long-chain mono-unsaturated trans-2-enoyl-[acyl-carrier protein] + NADH + H+ (R13269, EC 1.3.1.118). Catalysed by meromycolic acid enoyl-[acyl-carrier protein] reductase: inhA.
Step 16: From the product of step 2: Ultra-long-chain di-unsaturated acyl-[acyl-carrier protein] + Malonyl-[acyl-carrier protein] <=> Ultra-long-chain di-unsaturated 3-oxo-fatty acyl-[acyl-carrier protein]. Ultra-long-chain di-unsaturated acyl-[acyl-carrier protein] + Malonyl-[acyl-carrier protein] <=> Ultra-long-chain di-unsaturated 3-oxo-fatty acyl-[acyl-carrier protein] + CO2 + Acyl-carrier protein (R13270, EC 2.3.1.294). Catalysed by meromycolic acid 3-oxoacyl-[acyl-carrier protein] synthase II: kasB (MUL_1303).
Step 17: Ultra-long-chain di-unsaturated 3-oxo-fatty acyl-[acyl-carrier protein] <=> Ultra-long-chain di-unsaturated (3R)-3-hydroxyacyl-[acyl-carrier protein]. Ultra-long-chain di-unsaturated (3R)-3-hydroxyacyl-[acyl-carrier protein] + NADP+ <=> Ultra-long-chain di-unsaturated 3-oxo-fatty acyl-[acyl-carrier protein] + NADPH + H+ (R13271, EC 1.1.1.-). Catalysed by meromycolic acid 3-oxoacyl-[acyl-carrier protein] reductase: fabG1.
Step 18: Ultra-long-chain di-unsaturated (3R)-3-hydroxyacyl-[acyl-carrier protein] <=> Ultra-long-chain di-unsaturated trans-2-enoyl-[acyl-carrier protein]. Ultra-long-chain di-unsaturated (3R)-3-hydroxyacyl-[acyl-carrier protein] <=> Ultra-long-chain di-unsaturated trans-2-enoyl-[acyl-carrier protein] + H2O (R13272, EC 4.2.1.-). Catalysed by meromycolic acid (3R)-3-hydroxyacyl-[acyl-carrier protein] dehydratase HadB: MUL_0721; meromycolic acid (3R)-3-hydroxyacyl-[acyl-carrier protein] dehydratase HadC: MUL_0722; meromycolic acid (3R)-3-hydroxyacyl-[acyl-carrier protein] dehydratase HadD: MUL_4576.
Step 19: Ultra-long-chain di-unsaturated trans-2-enoyl-[acyl-carrier protein] <=> Ultra-long-chain di-unsaturated acyl-[acyl-carrier protein]. Ultra-long-chain di-unsaturated acyl-[acyl-carrier protein] + NAD+ <=> Ultra-long-chain di-unsaturated trans-2-enoyl-[acyl-carrier protein] + NADH + H+ (R13273, EC 1.3.1.118). Catalysed by meromycolic acid enoyl-[acyl-carrier protein] reductase: inhA.

[Reaction sequence 4]
Step 1: Acetyl-CoA + Oxaloacetate <=> Citrate. Citrate + CoA <=> Acetyl-CoA + H2O + Oxaloacetate (R00351, EC 2.3.3.1, 2.3.3.5). Catalysed by citrate synthase: gltA2 (MUL_0255), citA (MUL_0259), gltA1 (MUL_2494).
Step 2: Citrate <=> Isocitrate. Citrate <=> cis-Aconitate + H2O (R01325, EC 4.2.1.3). Catalysed by aconitate hydratase: acn (MUL_1484). Then: Isocitrate <=> cis-Aconitate + H2O (R01900, EC 4.2.1.3). Catalysed by aconitate hydratase: acn. Alternatively: Citrate <=> Isocitrate (R01324, EC 4.2.1.3). Catalysed by aconitate hydratase: acn.
Step 3: Isocitrate <=> 2-Oxoglutarate. Isocitrate + NADP+ <=> Oxalosuccinate + NADPH + H+ (R01899, EC 1.1.1.42). Catalysed by isocitrate dehydrogenase: icd2 (MUL_4939). Then: Oxalosuccinate <=> 2-Oxoglutarate + CO2 (R00268, EC 1.1.1.42). Catalysed by isocitrate dehydrogenase: icd2. Alternatively: Isocitrate + NADP+ <=> 2-Oxoglutarate + CO2 + NADPH + H+ (R00267, EC 1.1.1.42). Catalysed by isocitrate dehydrogenase: icd2.
Step 4: 2-Oxoglutarate + Enzyme N6-(lipoyl)lysine => [Dihydrolipoyllysine-residue succinyltransferase] S-succinyldihydrolipoyllysine. 2-Oxoglutarate + Thiamin diphosphate <=> 3-Carboxy-1-hydroxypropyl-ThPP + CO2 (R00621, EC 1.2.4.2). Catalysed by multifunctional 2-oxoglutarate metabolism enzyme: kgd (MUL_4500). Then: 3-Carboxy-1-hydroxypropyl-ThPP + Enzyme N6-(lipoyl)lysine <=> [Dihydrolipoyllysine-residue succinyltransferase] S-succinyldihydrolipoyllysine + Thiamin diphosphate (R03316, EC 1.2.4.2). Catalysed by multifunctional 2-oxoglutarate metabolism enzyme: kgd. Alternatively: 2-Oxoglutarate + Enzyme N6-(lipoyl)lysine <=> [Dihydrolipoyllysine-residue succinyltransferase] S-succinyldihydrolipoyllysine + CO2 (R01700, EC 1.2.4.2). Catalysed by multifunctional 2-oxoglutarate metabolism enzyme: kgd.
Step 5: [Dihydrolipoyllysine-residue succinyltransferase] S-succinyldihydrolipoyllysine => Succinyl-CoA + Enzyme N6-(dihydrolipoyl)lysine. Succinyl-CoA + Enzyme N6-(dihydrolipoyl)lysine <=> CoA + [Dihydrolipoyllysine-residue succinyltransferase] S-succinyldihydrolipoyllysine (R02570, EC 2.3.1.61). Catalysed by multifunctional 2-oxoglutarate metabolism enzyme: kgd.
Step 6: Enzyme N6-(dihydrolipoyl)lysine <=> Enzyme N6-(lipoyl)lysine. Enzyme N6-(dihydrolipoyl)lysine + NAD+ <=> Enzyme N6-(lipoyl)lysine + NADH + H+ (R07618, EC 1.8.1.4). Catalysed by dihydrolipoyl dehydrogenase: lpd (MUL_2214).
- Alternative to steps 4-5: 2-Oxoglutarate <=> Succinyl-CoA. 2 Reduced ferredoxin + Succinyl-CoA + CO2 + 2 H+ <=> 2 Oxidized ferredoxin + 2-Oxoglutarate + CoA (R01197, EC 1.2.7.11, 1.2.7.3). Catalysed by 2-oxoglutarate/2-oxoacid ferredoxin oxidoreductase subunit alpha: porA (MUL_3726); 2-oxoglutarate/2-oxoacid ferredoxin oxidoreductase subunit beta: porB (MUL_3725).
Step 7: Succinyl-CoA <=> Succinate. ATP + Succinate + CoA <=> ADP + Orthophosphate + Succinyl-CoA (R00405, EC 6.2.1.5). Catalysed by succinyl-CoA synthetase alpha subunit: sucD (MUL_4719); succinyl-CoA synthetase beta subunit: sucC (MUL_4720).
Step 8: Succinate <=> Fumarate. Quinone + Succinate <=> Hydroquinone + Fumarate (R02164, EC 1.3.5.1). Catalysed by succinate dehydrogenase flavoprotein subunit: sdhA_1 (MUL_1172), sdhA (MUL_1369); succinate dehydrogenase iron-sulfur subunit: sdhB_1 (MUL_1171), sdhB (MUL_1370); succinate dehydrogenase cytochrome b subunit: sdhC (MUL_1367); succinate dehydrogenase membrane anchor subunit: sdhD (MUL_1368).
Step 9: Fumarate <=> (S)-Malate. (S)-Malate <=> Fumarate + H2O (R01082, EC 4.2.1.2). Catalysed by fumarate hydratase, class II: fum (MUL_0181).
Step 10: (S)-Malate <=> Oxaloacetate. (S)-Malate + NAD+ <=> Oxaloacetate + NADH + H+ (R00342, EC 1.1.1.37). Catalysed by malate dehydrogenase: mdh (MUL_4504). Alternatively: (S)-Malate + Quinone <=> Oxaloacetate + Hydroquinone (R00361, EC 1.1.5.4). Catalysed by malate dehydrogenase (quinone): mqo (MUL_2109).

[Reaction sequence 5]
Step 1: beta-D-Glucose 6-phosphate <=> D-Glucono-1,5-lactone 6-phosphate. beta-D-Glucose 6-phosphate + NADP+ <=> D-Glucono-1,5-lactone 6-phosphate + NADPH + H+ (R02736, EC 1.1.1.363, 1.1.1.49). Catalysed by glucose-6-phosphate 1-dehydrogenase: zwf1 (MUL_0149), zwf2 (MUL_1842). Alternatively: beta-D-Glucose 6-phosphate + NAD+ <=> D-Glucono-1,5-lactone 6-phosphate + NADH + H+ (R10907, EC 1.1.1.363). Catalysed by glucose-6-phosphate 1-dehydrogenase: zwf1, zwf2.
Step 2: D-Glucono-1,5-lactone 6-phosphate <=> 6-Phospho-D-gluconate. D-Glucono-1,5-lactone 6-phosphate + H2O <=> 6-Phospho-D-gluconate (R02035, EC 3.1.1.31). Catalysed by 6-phosphogluconolactonase: devB (MUL_1840).
Step 3: 6-Phospho-D-gluconate <=> D-Ribulose 5-phosphate. 6-Phospho-D-gluconate + NADP+ <=> D-Ribulose 5-phosphate + CO2 + NADPH + H+ (R01528, EC 1.1.1.44). Catalysed by 6-phosphogluconate dehydrogenase: gnd2 (MUL_0148), gnd1 (MUL_3035). Alternatively: 6-Phospho-D-gluconate + NAD+ <=> D-Ribulose 5-phosphate + CO2 + NADH + H+ (R10221, EC 1.1.1.343). Catalysed by 6-phosphogluconate dehydrogenase: gnd2, gnd1.
Step 4: D-Ribulose 5-phosphate <=> D-Xylulose 5-phosphate (R01529, EC 5.1.3.1). Catalysed by ribulose-phosphate 3-epimerase: rpe (MUL_1804).
Step 5: From the product of step 3: D-Ribulose 5-phosphate <=> D-Ribose 5-phosphate. D-Ribose 5-phosphate <=> D-Ribulose 5-phosphate (R01056, EC 5.3.1.6). Catalysed by ribose 5-phosphate isomerase B: rpiB (MUL_3738).
Step 6: D-Ribose 5-phosphate + D-Xylulose 5-phosphate <=> Sedoheptulose 7-phosphate + D-Glyceraldehyde 3-phosphate. Sedoheptulose 7-phosphate + D-Glyceraldehyde 3-phosphate <=> D-Ribose 5-phosphate + D-Xylulose 5-phosphate (R01641, EC 2.2.1.1). Catalysed by transketolase: tkt (MUL_1844).

Name of this pathway: Metabolic pathways - Mycobacterium ulcerans
KEGG pathway mul01100
Class: Pathway map
